Cytosolic fatty acid synthesis in Saccharomyces cerevisiae
Subsystem of Lahtvee2016 - Automatically generated model for S. cerevisiae - etoh40_2 (BioModels MODEL1511100004), a genome-scale metabolic model of Saccharomyces cerevisiae. It holds 40 reactions.

reaction | equation | compartment | EC | gene rule | PMID
ACC1_OLD: Acetyl-CoA carboxylase | ATP + acetyl-CoA + CO2 + H2O ⇌ ADP + malonyl-CoA + phosphate | cytosol | 6.4.1.2 | - | -
r1065: [Acyl-carrier-protein] malonyltransferase | malonyl-CoA + acyl-carrier protein ⇌ CoA + malonyl-[acp] | cytosol | 2.3.1.39 | - | -
r0842: 3-oxoacyl-[acyl-carrier-protein] synthase | acetyl-[acp] + malonyl-[acp] → CO2 + acetoacetyl-[acp] + acyl-carrier protein | cytosol | 2.3.1.41 | - | -
FAS2_1_2_OLD: 3-oxoacyl-[acyl-carrier-protein] reductase | NADPH + acetoacetyl-[acp] ⇌ NADP(+) + (R)-3-hydroxybutanoyl-[acp] | cytosol | 1.1.1.100 | - | -
FAS1_1_1_OLD: 3-hydroxyacyl-[acyl-carrier-protein] dehydrase | (R)-3-hydroxybutanoyl-[acp] → H2O + trans-but-2-enoyl-[acp] | cytosol | 4.2.1.61 | - | -
r0857: Enoyl-[acyl-carrier-protein] reductase [NADH] | NADPH + trans-but-2-enoyl-[acp] ⇌ NADP(+) + butyryl-[acp] | cytosol | 1.3.1.9 | - | -
r0832: Enoyl-[acyl-carrier-protein] reductase [NADH] | NADPH + trans-hex-2-enoyl-[acp] ⇌ NADP(+) + hexanoyl-[acp] | cytosol | 1.3.1.9 | - | -
r0837: Enoyl-[acyl-carrier-protein] reductase [NADH] | NADPH + trans-oct-2-enoyl-[acp] ⇌ NADP(+) + octanoyl-[acp] | cytosol | 1.3.1.9 | - | -
r0841: Enoyl-[acyl-carrier-protein] reductase [NADH] | NADPH + trans-dec-2-enoyl-[acp] ⇌ NADP(+) + decanoyl-[acp] | cytosol | 1.3.1.9 | - | -
FAS1_5_2_OLD: Enoyl-[acyl-carrier-protein] reductase [NADH] | NADPH + trans-dodec-2-enoyl-[acp] ⇌ NADP(+) + dodecanoyl-[acp] | cytosol | 1.3.1.9 | - | -
FAS1_6_2_OLD: Enoyl-[acyl-carrier-protein] reductase [NADH] | NADPH + trans-tetradec-2-enoyl-[acp] ⇌ NADP(+) + tetradecanoyl-[acp] | cytosol | 1.3.1.9 | - | -
r0864: Enoyl-[acyl-carrier-protein] reductase [NADH] | NADPH + trans-octadec-2-enoyl-[acp] ⇌ NADP(+) + stearoyl-[acp] | cytosol | 1.3.1.9 | - | -
FAS2_2_2_OLD: 3-oxoacyl-[acyl-carrier-protein] reductase | NADPH + 3-oxohexanoyl-[acp] ⇌ NADP(+) + (R)-3-hydroxyhexanoyl-[acp] | cytosol | 1.1.1.100 | - | -
FAS1_2_1_OLD: 3-hydroxyacyl-[acyl-carrier-protein] dehydrase | (R)-3-hydroxyhexanoyl-[acp] → H2O + trans-hex-2-enoyl-[acp] | cytosol | 4.2.1.61 | - | -
FAS2_3_2_OLD: 3-oxoacyl-[acyl-carrier-protein] reductase | NADPH + 3-oxooctanoyl-[acp] ⇌ NADP(+) + (R)-3-hydroxyoctanoyl-[acp] | cytosol | 1.1.1.100 | - | -
FAS1_3_1_OLD: 3-hydroxyacyl-[acyl-carrier-protein] dehydrase | (R)-3-hydroxyoctanoyl-[acp] → H2O + trans-oct-2-enoyl-[acp] | cytosol | 4.2.1.61 | - | -
FAS2_4_2_OLD: 3-oxoacyl-[acyl-carrier-protein] reductase | NADPH + 3-oxodecanoyl-[acp] ⇌ NADP(+) + (R)-3-hydroxydecanoyl-[acp] | cytosol | 1.1.1.100 | - | -
FAS1_4_1_OLD: 3-hydroxyacyl-[acyl-carrier-protein] dehydrase | (R)-3-hydroxydecanoyl-[acp] → H2O + trans-dec-2-enoyl-[acp] | cytosol | 4.2.1.61 | - | -
FAS2_5_2_OLD: 3-oxoacyl-[acyl-carrier-protein] reductase | NADPH + 3-oxododecanoyl-[acp] ⇌ NADP(+) + (R)-3-hydroxydodecanoyl-[acp] | cytosol | 1.1.1.100 | - | -
FAS1_5_1_OLD: 3-hydroxyacyl-[acyl-carrier-protein] dehydrase | (R)-3-hydroxydodecanoyl-[acp] → H2O + trans-dodec-2-enoyl-[acp] | cytosol | 4.2.1.61 | - | -
FAS2_6_2_OLD: 3-oxoacyl-[acyl-carrier-protein] reductase | NADPH + 3-oxotetradecanoyl-[acp] ⇌ NADP(+) + (R)-3-hydroxytetradecanoyl-[acp] | cytosol | 1.1.1.100 | - | -
FAS1_6_1_OLD: 3-hydroxyacyl-[acyl-carrier-protein] dehydrase | (R)-3-hydroxytetradecanoyl-[acp] → H2O + trans-tetradec-2-enoyl-[acp] | cytosol | 4.2.1.61 | - | -
FAS2_8_2_OLD: 3-oxoacyl-[acyl-carrier-protein] reductase | NADPH + 3-oxostearoyl-[acp] ⇌ NADP(+) + 3-hydroxyoctadecanoyl-[acp] | cytosol | 1.1.1.100 | - | -
FAS1_8_1_OLD: 3-hydroxyacyl-[acyl-carrier-protein] dehydrase | 3-hydroxyoctadecanoyl-[acp] → H2O + trans-octadec-2-enoyl-[acp] | cytosol | 4.2.1.61 | - | -
FAS1_8_c_OLD: [Acyl-carrier-protein] acetyltransferase | CoA + stearoyl-[acp] ⇌ octadecanoyl-CoA + acyl-carrier protein | cytosol | 2.3.1.38 | - | -
r1071: [Acyl-carrier-protein] acetyltransferase | CoA + decanoyl-[acp] ⇌ decanoyl-CoA + acyl-carrier protein | cytosol | 2.3.1.38 | - | -
FAS1_5_c_OLD: [Acyl-carrier-protein] acetyltransferase | CoA + dodecanoyl-[acp] ⇌ lauroyl-CoA + acyl-carrier protein | cytosol | 2.3.1.38 | - | -
FAS1_6_c_OLD: [Acyl-carrier-protein] acetyltransferase | CoA + tetradecanoyl-[acp] ⇌ myristoyl-CoA + acyl-carrier protein | cytosol | 2.3.1.38 | - | -
FAS1_7_c_OLD: [Acyl-carrier-protein] acetyltransferase | CoA + hexadecanoyl-[acp] ⇌ palmitoyl-CoA + acyl-carrier protein | cytosol | 2.3.1.38 | - | -
FAS1_s_OLD: [Acyl-carrier-protein] acetyltransferase | acetyl-CoA + acyl-carrier protein ⇌ CoA + acetyl-[acp] | cytosol | 2.3.1.38 | - | -
FAS1_8_f_OLD: Acyl-[acyl-carrier-protein] hydrolase | H2O + stearoyl-[acp] → stearic acid + acyl-carrier protein | cytosol | 3.1.2.14 | - | -
FAS1_6_f_OLD: Acyl-[acyl-carrier-protein] hydrolase | H2O + tetradecanoyl-[acp] → myristic acid + acyl-carrier protein | cytosol | 3.1.2.14 | - | -
FAS1_5_f_OLD: Acyl-[acyl-carrier-protein] hydrolase | H2O + dodecanoyl-[acp] → lauric acid + acyl-carrier protein | cytosol | 3.1.2.14 | - | -
FAS2_6_1_OLD: 3-oxoacyl-[acyl-carrier-protein] synthase | dodecanoyl-[acp] + malonyl-[acp] → CO2 + 3-oxotetradecanoyl-[acp] + acyl-carrier protein | cytosol | 2.3.1.41 | - | -
FAS2_5_1_OLD: 3-oxoacyl-[acyl-carrier-protein] synthase | decanoyl-[acp] + malonyl-[acp] → CO2 + 3-oxododecanoyl-[acp] + acyl-carrier protein | cytosol | 2.3.1.41 | - | -
r0838: 3-oxoacyl-[acyl-carrier-protein] synthase | malonyl-[acp] + octanoyl-[acp] → CO2 + 3-oxodecanoyl-[acp] + acyl-carrier protein | cytosol | 2.3.1.41 | - | -
r0834: 3-oxoacyl-[acyl-carrier-protein] synthase | malonyl-[acp] + hexanoyl-[acp] → CO2 + 3-oxooctanoyl-[acp] + acyl-carrier protein | cytosol | 2.3.1.41 | - | -
r0829: 3-oxoacyl-[acyl-carrier-protein] synthase | malonyl-[acp] + butyryl-[acp] → CO2 + 3-oxohexanoyl-[acp] + acyl-carrier protein | cytosol | 2.3.1.41 | - | -
FAS2_8_1_OLD: 3-oxoacyl-[acyl-carrier-protein] synthase | hexadecanoyl-[acp] + malonyl-[acp] → CO2 + 3-oxostearoyl-[acp] + acyl-carrier protein | cytosol | 2.3.1.41 | - | -
FAS1_7_f_OLD: Acyl-[acyl-carrier-protein] hydrolase | H2O + hexadecanoyl-[acp] → palmitic acid + acyl-carrier protein | cytosol | 3.1.2.14 | - | -